One subsystem of L_lactis_NZ9000 (DriesClose/Validation-PaRMMoSaHN), a genome-scale metabolic model of an organism or community that the file does not name: 3 reactions.

1. Glutathione:protein-disulfide oxidoreductase, EC 1.8.4.2
   2 GSH + Insulin <=> Oxidized glutathione + Insulin dithiol  (cytosol)

2. Glutathione:protein-disulfide oxidoreductase, EC 1.8.4.2
   Oxidized glutathione + Protein dithiol <=> 2 GSH + Protein disulfide  (cytosol)
   KEGG R03915; MetaNetX MNXR100445

3. glutaredoxin reductase, EC 1.8.4.2
   2 GSH + glutaredoxin (oxidized) <=> Oxidized glutathione + glutaredoxin (reduced)  (cytosol)

Subsystem: glutathione-glutaredoxin redox reactions